One subsystem of SRR9222354.asm1 (Gibbons-Lab/2021_microbiome_course_data), a genome-scale metabolic model of an organism or community that the file does not name: 182 reactions and 160 genes (part 1 of 2).
The model file names no subsystems; reactions are grouped by the subsystem or pathway that their identifiers have in BiGG, VMH, KEGG or MetaCyc, so a group may be only a fragment of its pathway.

reaction | equation | compartment | EC | gene rule | PMID
2  hydroxymethyl phenol transport inout via proton symport | 2 Hydroxymethyl phenol [extracellular space] + H+ [extracellular space] ⇌ 2 Hydroxymethyl phenol [cytosol] + H+ [cytosol] | several | - | - | -
2-Oxobutanoate transport (transport mechanism unknown - evidence from biolog data) | 2-Oxobutanoate [extracellular space] ⇌ 2-Oxobutanoate [cytosol] | several | - | - | -
2 Phosphoglycolate transport inout via proton symport | 2-Phosphoglycolate [extracellular space] + H+ [extracellular space] ⇌ 2-Phosphoglycolate [cytosol] + H+ [cytosol] | several | - | - | -
3  CMP transport in via proton symport | 3 CMP [extracellular space] + H+ [extracellular space] → 3 CMP [cytosol] + H+ [cytosol] | several | - | - | -
3 methylbutanoic acid transport H symport | 3 methylbutanoic acid [cytosol] + H+ [cytosol] ⇌ 3 methylbutanoic acid [extracellular space] + H+ [extracellular space] | several | - | - | -
3  UMP transport in via proton symport | 3 UMP [extracellular space] + H+ [extracellular space] → 3 UMP [cytosol] + H+ [cytosol] | several | - | - | -
MNXR68734 | 4-Hydroxy-benzyl alcohol [extracellular space] ⇌ 4-Hydroxy-benzyl alcohol [cytosol] | several | - | - | -
Trans-4-Hydroxy-L-proline transport (transport mechanism unknown - evidence from biolog data) | Trans 4 Hydroxy L proline [extracellular space] ⇌ Trans 4 Hydroxy L proline [cytosol] | several | - | - | -
Acetoacetate transport (transport mechanism unknown - evidence from biolog data) | Acetoacetate [extracellular space] ⇌ Acetoacetate [cytosol] | several | - | - | -
N-Acetyl-D-glucosamine transport via PEP:Pyr PTS | N-Acetyl-D-glucosamine [extracellular space] + Phosphoenolpyruvate [cytosol] → N-Acetyl-D-glucosamine 6-phosphate [cytosol] + Pyruvate [cytosol] | several | - | k79_41_104 or (k79_91_73 and k79_91_74) or (k79_91_73 and k79_91_74 and k79_93_199) or (k79_91_73 and k79_91_74 and k79_91_76 and k79_93_199) | -
Galactose transport via PTS | D-Galactose [extracellular space] + Phosphoenolpyruvate [cytosol] ⇌ D-Galactose 6-phosphate [cytosol] + Pyruvate [cytosol] | several | - | k79_86_2 and k79_91_73 and k79_91_74 | -
Lactose transport via PEP:Pyr PTS | Lactose [extracellular space] + Phosphoenolpyruvate [cytosol] ⇌ Lactose-6-phosphate [cytosol] + Pyruvate [cytosol] | several | - | k79_86_2 | -
Adenosine transport in via proton symport | Adenosine [extracellular space] + H+ [extracellular space] → Adenosine [cytosol] + H+ [cytosol] | several | - | k79_93_162 | -
L-alanine transport via ABC system | L-Alanine [extracellular space] + ATP [cytosol] + H2O [cytosol] → ADP [cytosol] + L-Alanine [cytosol] + H+ [cytosol] + Phosphate [cytosol] | several | - | k79_26_6 or k79_68_9 or k79_90_10 or k79_93_139 or (k79_105_26 and k79_17_17) | -
Arbutin transport via PEPPyr PTS | Arbutin [extracellular space] + Phosphoenolpyruvate [cytosol] → Arbutin 6-phosphate [cytosol] + Pyruvate [cytosol] | several | - | (k79_91_73 and k79_91_74) or (k79_91_73 and k79_91_75) or (k79_41_104 and k79_91_73 and k79_91_74) | -
L-arabinose transport via ABC system | L-Arabinose [extracellular space] + ATP [cytosol] + H2O [cytosol] → ADP [cytosol] + L-Arabinose [cytosol] + H+ [cytosol] + Phosphate [cytosol] | several | 3.6.3.17 | k79_71_86 and k79_98_26 | -
L-arabinose transport via proton symport | L-Arabinose [extracellular space] + H+ [extracellular space] → L-Arabinose [cytosol] + H+ [cytosol] | several | - | k79_19_41 or k79_98_30 | -
L-ascorbate transport via PEP:Pyr PTS | L-Ascorbate [extracellular space] + Phosphoenolpyruvate [cytosol] → L-ascorbate-6-phosphate [cytosol] + Pyruvate [cytosol] | several | - | k79_25_10 and k79_91_73 and k79_91_74 | -
L-aspartate transport via ABC system | L-Aspartate [extracellular space] + ATP [cytosol] + H2O [cytosol] → ADP [cytosol] + L-Aspartate [cytosol] + H+ [cytosol] + Phosphate [cytosol] | several | 3.6.3.21 | k79_26_6 or k79_68_9 or k79_90_10 or k79_93_139 or (k79_26_5 and k79_26_6) or (k79_100_47 and k79_113_31 and k79_90_11) | -
L aspartate reversible transport via proton symport | L-Aspartate [extracellular space] + H+ [extracellular space] → L-Aspartate [cytosol] + H+ [cytosol] | several | - | k79_110_57 or k79_112_23 | -
Biotin ABC transporter | ATP [cytosol] + Biotin [extracellular space] + H2O [cytosol] → ADP [cytosol] + Biotin [cytosol] + H+ [cytosol] + Phosphate [cytosol] | several | - | k79_117_56 and k79_46_4 and k79_46_5 and k79_46_6 | -
Calcium efflux  via ABC system | ATP [cytosol] + Calcium [cytosol] + H2O [cytosol] → ADP [cytosol] + Calcium [extracellular space] + H+ [cytosol] + Phosphate [cytosol] | several | 3.6.3.8 | k79_32_113 or k79_71_89 | -
Calcium transport inout via proton antiporter | Calcium [cytosol] + H+ [extracellular space] → Calcium [extracellular space] + H+ [cytosol] | several | - | k79_112_9 | -
Cadmium transport out via ABC system | ATP [cytosol] + Cadmium [cytosol] + H2O [cytosol] → ADP [cytosol] + Cadmium [extracellular space] + H+ [cytosol] + Phosphate [cytosol] | several | 3.6.3.3, 3.6.3.46 | k79_84_19 or k79_84_3 | -
Cellobiose transport via ATP transporter | ATP [cytosol] + Cellobiose [extracellular space] + H2O [cytosol] → ADP [cytosol] + Cellobiose [cytosol] + H+ [cytosol] + Phosphate [cytosol] | several | - | k79_32_77 | -
Choline sulfate transport in via ABC system | ATP [cytosol] + Choline sulfate [extracellular space] + H2O [cytosol] → ADP [cytosol] + Choline sulfate [cytosol] + H+ [cytosol] + Phosphate [cytosol] | several | - | k79_19_38 or k79_48_26 | -
COAt | CoA [extracellular space] ⇌ CoA [cytosol] | several | - | - | -
L-carnitine transport via ABC system | ATP [cytosol] + L-Carnitine [extracellular space] + H2O [cytosol] → ADP [cytosol] + L-Carnitine [cytosol] + H+ [cytosol] + Phosphate [cytosol] | several | - | k79_19_38 or k79_48_26 | -
L-cysteine transport via ABC system | ATP [cytosol] + L-Cysteine [extracellular space] + H2O [cytosol] → ADP [cytosol] + L-Cysteine [cytosol] + H+ [cytosol] + Phosphate [cytosol] | several | 3.6.3.21 | k79_26_6 or k79_68_9 or k79_90_10 or k79_93_139 or (k79_68_9 and k79_90_10) | -
Cytidine transport in via proton symport | Cytidine [extracellular space] + H+ [extracellular space] → Cytidine [cytosol] + H+ [cytosol] | several | - | k79_93_162 | -
Major Facilitator(MFS) TCDB:2.A.1.14.6 | Chloride [extracellular space] ⇌ Chloride [cytosol] | several | - | k79_116_14 | -
D-alanine transport via proton symport | D-Alanine [extracellular space] + H+ [extracellular space] → D-Alanine [cytosol] + H+ [cytosol] | several | - | k79_110_52 or k79_76_37 | -
Dodecanoate transport via proton symport | Dodecanoate (n-C12:0) [periplasm] + H+ [periplasm] → Dodecanoate (n-C12:0) [cytosol] + H+ [cytosol] | several | - | - | -
Dextrin transport in via proton symport | Dextrin [extracellular space] + H+ [extracellular space] → Dextrin [cytosol] + H+ [cytosol] | several | - | - | -
Diacetyl diffusion | Diacetyl [cytosol] ⇌ Diacetyl [extracellular space] | several | - | - | -
Dipeptide transport via ABC system  ala asp | Ala L asp L [extracellular space] + ATP [cytosol] + H2O [cytosol] → ADP [cytosol] + Ala L asp L [cytosol] + H+ [cytosol] + Phosphate [cytosol] | several | - | k79_116_62 and k79_46_21 and k79_46_22 and k79_46_23 | -
Dipeptide transport via ABC system  gly glu | ATP [cytosol] + Gly glu L [extracellular space] + H2O [cytosol] → ADP [cytosol] + Gly glu L [cytosol] + H+ [cytosol] + Phosphate [cytosol] | several | - | k79_116_62 and k79_46_21 and k79_46_22 and k79_46_23 | -
Dipeptide transport via ABC system  met ala | ATP [cytosol] + H2O [cytosol] + Met L ala L C8H16N2O3S [extracellular space] → ADP [cytosol] + H+ [cytosol] + Met L ala L C8H16N2O3S [cytosol] + Phosphate [cytosol] | several | - | k79_116_62 and k79_46_21 and k79_46_22 and k79_46_23 | -
Dipeptide transport via ABC system  gly asp | ATP [cytosol] + Gly asp L [extracellular space] + H2O [cytosol] → ADP [cytosol] + Gly asp L [cytosol] + H+ [cytosol] + Phosphate [cytosol] | several | - | k79_116_62 and k79_46_21 and k79_46_22 and k79_46_23 | -
Dipeptide transport via ABC system  gly pro L | ATP [cytosol] + Gly pro L C7H12N2O3 [extracellular space] + H2O [cytosol] → ADP [cytosol] + Gly pro L C7H12N2O3 [cytosol] + H+ [cytosol] + Phosphate [cytosol] | several | - | k79_116_62 and k79_46_21 and k79_46_22 and k79_46_23 | -
Dipeptide transport via ABC system  cgly | ATP [cytosol] + Cys Gly [extracellular space] + H2O [cytosol] → ADP [cytosol] + Cys Gly [cytosol] + H+ [cytosol] + Phosphate [cytosol] | several | - | k79_116_62 and k79_46_21 and k79_46_22 and k79_46_23 | -
Dipeptide transport via ABC system  ala glu | Ala L glu L [extracellular space] + ATP [cytosol] + H2O [cytosol] → ADP [cytosol] + Ala L glu L [cytosol] + H+ [cytosol] + Phosphate [cytosol] | several | - | k79_116_62 and k79_46_21 and k79_46_22 and k79_46_23 | -
Dipeptide transport via ABC system  gly asn | ATP [cytosol] + Gly asn L [extracellular space] + H2O [cytosol] → ADP [cytosol] + Gly asn L [cytosol] + H+ [cytosol] + Phosphate [cytosol] | several | - | k79_116_62 and k79_46_21 and k79_46_22 and k79_46_23 | -
5-Deoxy-D-ribose transport by diffusion | 5'-deoxyribose [cytosol] → 5'-deoxyribose [extracellular space] | several | - | - | -
D-serine transport via proton symport | H+ [extracellular space] + D-Serine [extracellular space] → H+ [cytosol] + D-Serine [cytosol] | several | - | k79_110_52 | -
1-deoxy-d-xyluose transport | 1-deoxy-D-xylulose [extracellular space] ⇌ 1-deoxy-D-xylulose [periplasm] | several | - | - | -
Iron (II) transport via ABC system | ATP [cytosol] + Fe2+ [extracellular space] + H2O [cytosol] → ADP [cytosol] + Fe2+ [cytosol] + H+ [cytosol] + Phosphate [cytosol] | several | - | k79_110_81 or k79_20_10 or k79_20_11 or k79_20_12 or k79_20_9 or k79_55_1 or (k79_41_89 and k79_41_90) or (k79_55_1 and k79_55_2) or (k79_41_88 and k79_41_90 and k79_41_91) or (k79_41_89 and k79_41_90 and k79_41_91) | -
Iron transport from ferric-dicitrate via ABC system | ATP [cytosol] + Fe(III)dicitrate [extracellular space] + H2O [cytosol] → ADP [cytosol] + 2 Citrate [cytosol] + Iron (Fe3+) [cytosol] + H+ [cytosol] + Phosphate [cytosol] | several | - | k79_41_88 and k79_41_90 | -
Iron (III) transport via ABC system | ATP [cytosol] + Iron (Fe3+) [extracellular space] + H2O [cytosol] → ADP [cytosol] + Iron (Fe3+) [cytosol] + H+ [cytosol] + Phosphate [cytosol] | several | 3.6.3.30 | k79_32_24 or k79_41_26 or k79_41_64 or k79_41_65 or (k79_41_26 and k79_41_65) or (k79_41_64 and k79_41_65) or (k79_41_90 and k79_41_91) | -
Iron  III  dicitrate transport via ABC system | ATP [cytosol] + 2 Citrate [extracellular space] + Iron (Fe3+) [extracellular space] + H2O [cytosol] → ADP [cytosol] + 2 Citrate [cytosol] + Iron (Fe3+) [cytosol] + H+ [cytosol] + Phosphate [cytosol] | several | - | k79_41_89 or (k79_41_64 and k79_41_65) or (k79_41_89 and k79_41_90) | -
Formate transport in via proton symport | Formate [extracellular space] + H+ [extracellular space] → Formate [cytosol] + H+ [cytosol] | several | - | k79_67_103 | -
D-fructose transport via PEP:Pyr PTS | D-Fructose [extracellular space] + Phosphoenolpyruvate [cytosol] → D-Fructose 1-phosphate [cytosol] + Pyruvate [cytosol] | several | - | k79_120_30 or k79_32_92 or k79_76_79 or (k79_25_10 and k79_25_11) or (k79_76_78 and k79_76_80) or (k79_76_79 and k79_76_80) or (k79_91_73 and k79_91_74) or (k79_120_30 and k79_91_73 and k79_91_74) or (k79_76_78 and k79_76_79 and k79_76_80) or (k79_76_79 and k79_91_73 and k79_91_74) or (k79_76_80 and k79_91_73 and k79_91_74) or (k79_76_78 and k79_76_79 and k79_76_80 and k79_91_73 and k79_91_74) | -
Fumarate reversible transport via symport | Fumarate [extracellular space] + H+ [extracellular space] → Fumarate [cytosol] + H+ [cytosol] | several | - | k79_110_57 | -
Galactarate transport in via proton symport | D Galactarate [extracellular space] + H+ [extracellular space] → D Galactarate [cytosol] + H+ [cytosol] | several | - | - | -
D-Galactarate transport (transport mechanism unknown - evidence from biolog data) | D-Galactarate [extracellular space] ⇌ D-Galactarate [cytosol] | several | - | - | -
Galactomannan transport via ABC system | ATP [cytosol] + Galactomannan(n=4 repeat units mannose, alpha-1,4 man) [extracellular space] + H2O [cytosol] → ADP [cytosol] + Galactomannan(n=4 repeat units mannose, alpha-1,4 man) [cytosol] + H+ [cytosol] + Phosphate [cytosol] | several | - | k79_116_60 and k79_46_21 and k79_46_23 and k79_71_36 and k79_91_18 | -
Galactomannan transport via ABC system | ATP [cytosol] + Galactomannan(n=6 repeat units mannose, alpha-1,4 man) [extracellular space] + H2O [cytosol] → ADP [cytosol] + Galactomannan(n=6 repeat units mannose, alpha-1,4 man) [cytosol] + H+ [cytosol] + Phosphate [cytosol] | several | - | k79_116_60 and k79_46_21 and k79_46_23 and k79_71_36 and k79_91_18 | -
Galactitol transport via PEP:Pyr PTS | Galactitol [extracellular space] + Phosphoenolpyruvate [cytosol] → Galactitol 1-phosphate [cytosol] + Pyruvate [cytosol] | several | - | k79_91_73 and k79_91_74 | -
D-galacturonate transport via proton symport, reversible | D-Galacturonate [extracellular space] + H+ [extracellular space] → D-Galacturonate [cytosol] + H+ [cytosol] | several | - | k79_3_27 | -
D-galactose transport via ABC system | ATP [cytosol] + D-Galactose [extracellular space] + H2O [cytosol] → ADP [cytosol] + D-Galactose [cytosol] + H+ [cytosol] + Phosphate [cytosol] | several | 3.6.3.17 | k79_81_2 and k79_81_3 | -
D galactose transport in via proton symport | D-Galactose [extracellular space] + H+ [extracellular space] → D-Galactose [cytosol] + H+ [cytosol] | several | - | k79_98_30 | -
D-glucosamine transport via PEP:Pyr PTS | D-Glucosamine [extracellular space] + Phosphoenolpyruvate [cytosol] → D-Glucosamine 6-phosphate [cytosol] + Pyruvate [cytosol] | several | - | k79_41_104 or k79_98_16 or (k79_91_73 and k79_91_74) or (k79_91_73 and k79_91_74 and k79_91_76) | -
Glucomannan transport via ABC system | ATP [cytosol] + Glucomannan (n=4 repeat units, glc beta-1,4 man) [extracellular space] + H2O [cytosol] → ADP [cytosol] + Glucomannan (n=4 repeat units, glc beta-1,4 man) [cytosol] + H+ [cytosol] + Phosphate [cytosol] | several | - | k79_116_60 and k79_46_21 and k79_46_23 and k79_71_36 and k79_91_18 | -
Glucomannan transport via ABC system | ATP [cytosol] + Glucomannan (n=6 repeat units, glc beta-1,4 man) [extracellular space] + H2O [cytosol] → ADP [cytosol] + Glucomannan (n=6 repeat units, glc beta-1,4 man) [cytosol] + H+ [cytosol] + Phosphate [cytosol] | several | - | k79_116_60 and k79_46_21 and k79_46_23 and k79_71_36 and k79_91_18 | -
D-gluconate transport via proton symport, reversible | D-Gluconate [extracellular space] + H+ [extracellular space] → D-Gluconate [cytosol] + H+ [cytosol] | several | - | k79_68_56 | -
D-glucuronate transport via proton symport, reversible | D-Glucuronate [extracellular space] + H+ [extracellular space] → D-Glucuronate [cytosol] + H+ [cytosol] | several | - | k79_3_27 | -
D-glucose transport via ABC system | ATP [cytosol] + D-Glucose [extracellular space] + H2O [cytosol] → ADP [cytosol] + D-Glucose [cytosol] + H+ [cytosol] + Phosphate [cytosol] | several | 3.6.3.17 | (k79_19_42 and k79_98_26) or (k79_26_3 and k79_98_27) or (k79_81_2 and k79_81_3) or (k79_26_3 and k79_98_25 and k79_98_26 and k79_98_27) | -
D-glucose transport via PEP:Pyr PTS | D-Glucose [extracellular space] + Phosphoenolpyruvate [cytosol] → D-Glucose 6-phosphate [cytosol] + Pyruvate [cytosol] | several | - | k79_41_104 or k79_93_109 or (k79_91_73 and k79_91_74) or (k79_91_75 and k79_91_76) or (k79_76_79 and k79_91_73 and k79_91_74) or (k79_76_80 and k79_91_73 and k79_91_74) or (k79_91_73 and k79_91_74 and k79_91_76) or (k79_117_73 and k79_91_73 and k79_91_74 and k79_91_76) | -
L-glutamine transport via ABC system | ATP [cytosol] + L-Glutamine [extracellular space] + H2O [cytosol] → ADP [cytosol] + L-Glutamine [cytosol] + H+ [cytosol] + Phosphate [cytosol] | several | 3.6.3.21 | k79_26_6 or k79_48_23 or k79_68_9 or k79_90_10 or k79_93_139 or (k79_26_6 and k79_68_9) or (k79_68_9 and k79_90_10) or (k79_26_5 and k79_68_9 and k79_90_10) or (k79_100_47 and k79_100_48 and k79_100_49 and k79_100_50) | -
Glucan transport via ATP transporter | ATP [cytosol] + Beta-1,3/1,4-glucan (Barley, n=6, Glc beta1->3,4 Glc) [extracellular space] + H2O [cytosol] → ADP [cytosol] + Beta-1,3/1,4-glucan (Barley, n=6, Glc beta1->3,4 Glc) [cytosol] + H+ [cytosol] + Phosphate [cytosol] | several | - | - | -
Glucan transport via ATP transporter | ATP [cytosol] + Beta-1,3/1,4-glucan (Barley, n=4, Glc beta1->3,4 Glc) [extracellular space] + H2O [cytosol] → ADP [cytosol] + Beta-1,3/1,4-glucan (Barley, n=4, Glc beta1->3,4 Glc) [cytosol] + H+ [cytosol] + Phosphate [cytosol] | several | - | - | -
L-glutamate transport via ABC system | ATP [cytosol] + L-Glutamate [extracellular space] + H2O [cytosol] → ADP [cytosol] + L-Glutamate [cytosol] + H+ [cytosol] + Phosphate [cytosol] | several | 3.6.3.21 | k79_26_6 or k79_68_9 or k79_90_10 or k79_93_139 or (k79_26_5 and k79_26_6) or (k79_26_6 and k79_68_9) or (k79_100_47 and k79_113_31 and k79_90_11) | -
L glutamate transport via proton symport  reversible | L-Glutamate [extracellular space] + H+ [extracellular space] → L-Glutamate [cytosol] + H+ [cytosol] | several | - | k79_110_57 or k79_112_23 | -
Na+/glutamate symport | L-Glutamate [extracellular space] + Sodium [extracellular space] → L-Glutamate [cytosol] + Sodium [cytosol] | several | - | k79_110_57 or k79_112_23 | -
Glycine betaine transport via ABC system | ATP [cytosol] + Glycine betaine [extracellular space] + H2O [cytosol] → ADP [cytosol] + Glycine betaine [cytosol] + H+ [cytosol] + Phosphate [cytosol] | several | - | k79_112_51 or k79_19_38 or k79_39_58 or k79_83_43 or (k79_32_75 and k79_39_58) | -
Sn-Glycerol 3-phosphate transport via ABC system | ATP [cytosol] + Glycerol 3-phosphate [extracellular space] + H2O [cytosol] → ADP [cytosol] + Glycerol 3-phosphate [cytosol] + H+ [cytosol] + Phosphate [cytosol] | several | 3.6.3.20 | (k79_19_41 and k79_26_3 and k79_7_13) or (k79_71_85 and k79_7_13 and k79_7_14) | -
Glycine transport via ABC system | ATP [cytosol] + Glycine [periplasm] + H2O [cytosol] → ADP [cytosol] + Glycine [cytosol] + H+ [cytosol] + Phosphate [cytosol] | several | - | k79_83_56 or (k79_26_6 and k79_90_11) | -
Glutathione transport | ATP [cytosol] + Reduced glutathione [extracellular space] + H2O [cytosol] → ADP [cytosol] + Reduced glutathione [cytosol] + H+ [cytosol] + Phosphate [cytosol] | several | - | (k79_26_6 and k79_68_9) or (k79_46_24 and k79_91_21) or (k79_68_9 and k79_90_10) or (k79_32_77 and k79_46_22 and k79_91_22) or (k79_32_77 and k79_91_21 and k79_91_22) or (k79_32_77 and k79_46_22 and k79_46_23 and k79_91_22) or (k79_32_77 and k79_46_22 and k79_91_20 and k79_91_22) or (k79_32_77 and k79_46_23 and k79_91_21 and k79_91_22) or (k79_32_77 and k79_91_20 and k79_91_21 and k79_91_22) | -
H2s transport (diffusion) | Hydrogen sulfide [cytosol] ⇌ Hydrogen sulfide [extracellular space] | several | - | none (spontaneous) | -
Bicarbonate transport via ABC | ATP [cytosol] + H2O [cytosol] + Bicarbonate [extracellular space] → ADP [cytosol] + H+ [cytosol] + Bicarbonate [cytosol] + Phosphate [cytosol] | several | - | k79_19_38 | -
Heme transport via ABC system | ATP [cytosol] + H2O [cytosol] + Protoheme [extracellular space] → ADP [cytosol] + H+ [cytosol] + Protoheme [cytosol] + Phosphate [cytosol] | several | 3.6.3.41 | k79_41_26 or (k79_41_89 and k79_41_90) | -
Hexanesulfonate transport via ABC system | ATP [cytosol] + H2O [cytosol] + Hexanesulfonate [extracellular space] → ADP [cytosol] + H+ [cytosol] + Hexanesulfonate [cytosol] + Phosphate [cytosol] | several | - | k79_39_58 | -
Mercury transport | Mercury charged 2 [extracellular space] ⇌ Mercury charged 2 [cytosol] | several | - | k79_84_2 | -
L-histidine transport via ABC system | ATP [cytosol] + H2O [cytosol] + L-Histidine [extracellular space] → ADP [cytosol] + H+ [cytosol] + L-Histidine [cytosol] + Phosphate [cytosol] | several | 3.6.3.21 | k79_26_6 or k79_68_9 or k79_90_10 or k79_93_139 | -
Hydroxymethl pyrimidine phosphate ABC transport | 4-Amino-5-hydroxymethyl-2-methylpyrimidine [extracellular space] + ATP [cytosol] + H2O [cytosol] → 4-Amino-5-hydroxymethyl-2-methylpyrimidine [cytosol] + ADP [cytosol] + H+ [cytosol] + Phosphate [cytosol] | several | - | k79_114_21 or (k79_114_20 and k79_114_21) | -
Hydroquinone transport inout via proton symport | H+ [extracellular space] + Hydroquinone [extracellular space] ⇌ H+ [cytosol] + Hydroquinone [cytosol] | several | - | - | -
Indoleacetaldehyde transport  extracellular | Indole 3 acetaldehyde [cytosol] ⇌ Indole 3 acetaldehyde [extracellular space] | several | - | - | -
L-isoleucine transport via ABC system | ATP [cytosol] + H2O [cytosol] + L-Isoleucine [extracellular space] → ADP [cytosol] + H+ [cytosol] + L-Isoleucine [cytosol] + Phosphate [cytosol] | several | - | k79_26_6 or k79_68_9 or k79_90_10 or k79_93_139 or (k79_105_26 and k79_17_17) | -
L isoleucine reversible transport via proton symport | H+ [extracellular space] + L-Isoleucine [extracellular space] → H+ [cytosol] + L-Isoleucine [cytosol] | several | - | k79_93_191 | -
Myo-Inositol transport (transport mechanism unknown - evidence from biolog data) | Myo-Inositol [extracellular space] ⇌ Myo-Inositol [cytosol] | several | - | - | -
Inositol transport in via ABC transport | ATP [cytosol] + H2O [cytosol] + Myo-Inositol [extracellular space] → ADP [cytosol] + H+ [cytosol] + Myo-Inositol [cytosol] + Phosphate [cytosol] | several | - | k79_19_40 and k79_71_86 | -
Inosine transport in via proton symport | H+ [extracellular space] + Inosine [extracellular space] → H+ [cytosol] + Inosine [cytosol] | several | - | k79_93_162 | -
Lactose transport via ABC system (import) | ATP [cytosol] + H2O [cytosol] + Lactose [extracellular space] → ADP [cytosol] + H+ [cytosol] + Lactose [cytosol] + Phosphate [cytosol] | several | - | k79_71_35 or (k79_16_3 and k79_16_4) or (k79_19_42 and k79_98_26) | -
Cysteate transport via ABC system | L-Cysteate [extracellular space] + ATP [cytosol] + H2O [cytosol] → L-Cysteate [cytosol] + ADP [cytosol] + H+ [cytosol] + Phosphate [cytosol] | several | - | k79_39_58 | -

Subsystem: Transport